A KEGG organism pathway
Organism: Streptomyces sp. N50 (Prokaryotes > Bacteria > Actinomycetota > Streptomyces)
Genes are placed on KEGG's reference pathway by orthology. The organism may not use every step.
Only part of this genome's gene assignments is listed here.

Reactions
* Acetyl-[acyl-carrier protein] + Malonyl-[acyl-carrier protein] => Acetoacetyl-[acp]. Acetyl-[acyl-carrier protein] + Malonyl-[acyl-carrier protein] <=> Acetoacetyl-[acp] + CO2 + Acyl-carrier protein (R04355, EC 2.3.1.179). Catalysed by 3-oxoacyl-[acyl-carrier-protein] synthase II: R2B38_11635, R2B38_28555.
* Butyryl-[acp] + Malonyl-[acyl-carrier protein] => 3-Oxohexanoyl-[acp]. Butyryl-[acp] + Malonyl-[acyl-carrier protein] <=> 3-Oxohexanoyl-[acp] + CO2 + Acyl-carrier protein (R04952, EC 2.3.1.179). Catalysed by 3-oxoacyl-[acyl-carrier-protein] synthase II: R2B38_11635, R2B38_28555.
* Hexanoyl-[acp] + Malonyl-[acyl-carrier protein] => 3-Oxooctanoyl-[acp]. Hexanoyl-[acp] + Malonyl-[acyl-carrier protein] <=> 3-Oxooctanoyl-[acp] + CO2 + Acyl-carrier protein (R04957, EC 2.3.1.179). Catalysed by 3-oxoacyl-[acyl-carrier-protein] synthase II: R2B38_11635, R2B38_28555.
* Octanoyl-[acp] + Malonyl-[acyl-carrier protein] => 3-Oxodecanoyl-[acp]. Octanoyl-[acp] + Malonyl-[acyl-carrier protein] <=> 3-Oxodecanoyl-[acp] + CO2 + Acyl-carrier protein (R04960, EC 2.3.1.179). Catalysed by 3-oxoacyl-[acyl-carrier-protein] synthase II: R2B38_11635, R2B38_28555.
* Decanoyl-[acp] + Malonyl-[acyl-carrier protein] => 3-Oxododecanoyl-[acp]. Decanoyl-[acp] + Malonyl-[acyl-carrier protein] <=> 3-Oxododecanoyl-[acp] + CO2 + Acyl-carrier protein (R04963, EC 2.3.1.179). Catalysed by 3-oxoacyl-[acyl-carrier-protein] synthase II: R2B38_11635, R2B38_28555.
* Dodecanoyl-[acyl-carrier protein] + Malonyl-[acyl-carrier protein] => 3-Oxotetradecanoyl-[acp]. Dodecanoyl-[acyl-carrier protein] + Malonyl-[acyl-carrier protein] <=> 3-Oxotetradecanoyl-[acp] + CO2 + Acyl-carrier protein (R04726, EC 2.3.1.179). Catalysed by 3-oxoacyl-[acyl-carrier-protein] synthase II: R2B38_11635, R2B38_28555.
* Tetradecanoyl-[acp] + Malonyl-[acyl-carrier protein] => 3-Oxohexadecanoyl-[acp]. Tetradecanoyl-[acp] + Malonyl-[acyl-carrier protein] <=> 3-Oxohexadecanoyl-[acp] + CO2 + Acyl-carrier protein (R04968, EC 2.3.1.179). Catalysed by 3-oxoacyl-[acyl-carrier-protein] synthase II: R2B38_11635, R2B38_28555.
* 3-Oxopalmitoyl-CoA <=> Tetradecanoyl-CoA + Acetyl-CoA. Tetradecanoyl-CoA + Acetyl-CoA <=> CoA + 3-Oxopalmitoyl-CoA (R03991, EC 2.3.1.16). Catalysed by acetyl-CoA acyltransferase: R2B38_04125, R2B38_10860, R2B38_43955.
* 3-Oxotetradecanoyl-CoA <=> Lauroyl-CoA + Acetyl-CoA. Lauroyl-CoA + Acetyl-CoA <=> CoA + 3-Oxotetradecanoyl-CoA (R03858, EC 2.3.1.16). Catalysed by acetyl-CoA acyltransferase: R2B38_04125, R2B38_10860, R2B38_43955.
* 3-Oxododecanoyl-CoA <=> Decanoyl-CoA + Acetyl-CoA. Decanoyl-CoA + Acetyl-CoA <=> CoA + 3-Oxododecanoyl-CoA (R04742, EC 2.3.1.16). Catalysed by acetyl-CoA acyltransferase: R2B38_04125, R2B38_10860, R2B38_43955.
* 3-Oxodecanoyl-CoA <=> Octanoyl-CoA + Acetyl-CoA. Octanoyl-CoA + Acetyl-CoA <=> CoA + 3-Oxodecanoyl-CoA (R03778, EC 2.3.1.16). Catalysed by acetyl-CoA acyltransferase: R2B38_04125, R2B38_10860, R2B38_43955.
* 3-Oxooctanoyl-CoA <=> Hexanoyl-CoA + Acetyl-CoA. Hexanoyl-CoA + Acetyl-CoA <=> CoA + 3-Oxooctanoyl-CoA (R04747, EC 2.3.1.16). Catalysed by acetyl-CoA acyltransferase: R2B38_04125, R2B38_10860, R2B38_43955.
* 3-Oxohexanoyl-CoA <=> Butanoyl-CoA + Acetyl-CoA. Acetyl-CoA + Butanoyl-CoA <=> CoA + 3-Oxohexanoyl-CoA (R01177, EC 2.3.1.16). Catalysed by acetyl-CoA acyltransferase: R2B38_04125, R2B38_10860, R2B38_43955.
* Acetoacetyl-CoA <=> Acetyl-CoA. 2 Acetyl-CoA <=> CoA + Acetoacetyl-CoA (R00238, EC 2.3.1.16). Catalysed by acetyl-CoA acyltransferase: R2B38_04125, R2B38_10860, R2B38_43955.
* Hexadecanoyl-[acp] => 3-Oxostearoyl-[acp]. Hexadecanoyl-[acp] + Malonyl-[acyl-carrier protein] <=> 3-Oxostearoyl-[acp] + Acyl-carrier protein + CO2 (R07762, EC 2.3.1.179). Catalysed by 3-oxoacyl-[acyl-carrier-protein] synthase II: R2B38_11635, R2B38_28555.

Name of this pathway: Fatty acid metabolism - Streptomyces sp. N50
KEGG pathway strk01212
Class: Pathway map

Modules complete in this genome
* beta-Oxidation (M00087)
